A KEGG organism pathway
Organism: Burkholderia thailandensis 2003015869 (Prokaryotes > Bacteria > Betaproteobacteria > Burkholderia)
Derived from the reference map by orthology, which does not show that the pathway is active here.

Reaction sequence 1:
(1) Palmitoyl-CoA => trans-Hexadec-2-enoyl-CoA. Palmitoyl-CoA + FAD <=> trans-Hexadec-2-enoyl-CoA + FADH2 (R01279, EC 1.3.8.7, 1.3.8.8). Catalysed by acyl-CoA dehydrogenase: DR62_1731, DR62_2336, DR62_5209, DR62_5224, DR62_5439; long-chain-acyl-CoA dehydrogenase: DR62_1249.
(2) trans-Hexadec-2-enoyl-CoA <=> (S)-3-Hydroxyhexadecanoyl-CoA. (S)-3-Hydroxyhexadecanoyl-CoA <=> trans-Hexadec-2-enoyl-CoA + H2O (R04738, EC 4.2.1.17). Catalysed by enoyl-CoA hydratase: DR62_767; 3-hydroxyacyl-CoA dehydrogenase / enoyl-CoA hydratase / 3-hydroxybutyryl-CoA epimerase: DR62_1251.
(3) (S)-3-Hydroxyhexadecanoyl-CoA <=> 3-Oxopalmitoyl-CoA. (S)-3-Hydroxyhexadecanoyl-CoA + NAD+ <=> 3-Oxopalmitoyl-CoA + NADH + H+ (R04737, EC 1.1.1.35). Catalysed by 3-hydroxyacyl-CoA dehydrogenase / enoyl-CoA hydratase / 3-hydroxybutyryl-CoA epimerase: DR62_1251; 3-hydroxyacyl-CoA dehydrogenase: DR62_1586, DR62_1765, DR62_3091.
(4) 3-Oxopalmitoyl-CoA <=> Tetradecanoyl-CoA + Acetyl-CoA. Tetradecanoyl-CoA + Acetyl-CoA <=> CoA + 3-Oxopalmitoyl-CoA (R03991, EC 2.3.1.16). Catalysed by acetyl-CoA acyltransferase: DR62_1766, DR62_3089.
(5) Tetradecanoyl-CoA => trans-Tetradec-2-enoyl-CoA. Tetradecanoyl-CoA + FAD <=> trans-Tetradec-2-enoyl-CoA + FADH2 (R03990, EC 1.3.8.7, 1.3.8.8). Catalysed by acyl-CoA dehydrogenase: DR62_1731, DR62_2336, DR62_5209, DR62_5224, DR62_5439; long-chain-acyl-CoA dehydrogenase: DR62_1249.
(6) trans-Tetradec-2-enoyl-CoA <=> (S)-3-Hydroxytetradecanoyl-CoA. (S)-3-Hydroxytetradecanoyl-CoA <=> trans-Tetradec-2-enoyl-CoA + H2O (R04740, EC 4.2.1.17). Catalysed by enoyl-CoA hydratase: DR62_767; 3-hydroxyacyl-CoA dehydrogenase / enoyl-CoA hydratase / 3-hydroxybutyryl-CoA epimerase: DR62_1251.
(7) (S)-3-Hydroxytetradecanoyl-CoA <=> 3-Oxotetradecanoyl-CoA. (S)-3-Hydroxytetradecanoyl-CoA + NAD+ <=> 3-Oxotetradecanoyl-CoA + NADH (R04739, EC 1.1.1.35). Catalysed by 3-hydroxyacyl-CoA dehydrogenase / enoyl-CoA hydratase / 3-hydroxybutyryl-CoA epimerase: DR62_1251; 3-hydroxyacyl-CoA dehydrogenase: DR62_1586, DR62_1765, DR62_3091.
(8) 3-Oxotetradecanoyl-CoA <=> Lauroyl-CoA + Acetyl-CoA. Lauroyl-CoA + Acetyl-CoA <=> CoA + 3-Oxotetradecanoyl-CoA (R03858, EC 2.3.1.16). Catalysed by acetyl-CoA acyltransferase: DR62_1766, DR62_3089.
(9) Lauroyl-CoA => 2-trans-Dodecenoyl-CoA. Lauroyl-CoA + FAD <=> 2-trans-Dodecenoyl-CoA + FADH2 (R03857, EC 1.3.8.7, 1.3.8.8). Catalysed by acyl-CoA dehydrogenase: DR62_1731, DR62_2336, DR62_5209, DR62_5224, DR62_5439; long-chain-acyl-CoA dehydrogenase: DR62_1249.
(10) 2-trans-Dodecenoyl-CoA <=> (S)-3-Hydroxydodecanoyl-CoA. (S)-3-Hydroxydodecanoyl-CoA <=> 2-trans-Dodecenoyl-CoA + H2O (R04170, EC 4.2.1.17). Catalysed by enoyl-CoA hydratase: DR62_767; 3-hydroxyacyl-CoA dehydrogenase / enoyl-CoA hydratase / 3-hydroxybutyryl-CoA epimerase: DR62_1251.
(11) (S)-3-Hydroxydodecanoyl-CoA <=> 3-Oxododecanoyl-CoA. (S)-3-Hydroxydodecanoyl-CoA + NAD+ <=> 3-Oxododecanoyl-CoA + NADH + H+ (R04741, EC 1.1.1.35). Catalysed by 3-hydroxyacyl-CoA dehydrogenase / enoyl-CoA hydratase / 3-hydroxybutyryl-CoA epimerase: DR62_1251; 3-hydroxyacyl-CoA dehydrogenase: DR62_1586, DR62_1765, DR62_3091.
(12) 3-Oxododecanoyl-CoA <=> Decanoyl-CoA + Acetyl-CoA. Decanoyl-CoA + Acetyl-CoA <=> CoA + 3-Oxododecanoyl-CoA (R04742, EC 2.3.1.16). Catalysed by acetyl-CoA acyltransferase: DR62_1766, DR62_3089.
(13) Decanoyl-CoA => trans-Dec-2-enoyl-CoA. Decanoyl-CoA + FAD <=> trans-Dec-2-enoyl-CoA + FADH2 (R04754, EC 1.3.8.7, 1.3.8.8). Catalysed by acyl-CoA dehydrogenase: DR62_1731, DR62_2336, DR62_5209, DR62_5224, DR62_5439; long-chain-acyl-CoA dehydrogenase: DR62_1249.
(14) trans-Dec-2-enoyl-CoA <=> (S)-Hydroxydecanoyl-CoA. (S)-Hydroxydecanoyl-CoA <=> trans-Dec-2-enoyl-CoA + H2O (R04744, EC 4.2.1.17). Catalysed by enoyl-CoA hydratase: DR62_767; 3-hydroxyacyl-CoA dehydrogenase / enoyl-CoA hydratase / 3-hydroxybutyryl-CoA epimerase: DR62_1251.
(15) (S)-Hydroxydecanoyl-CoA <=> 3-Oxodecanoyl-CoA. (S)-Hydroxydecanoyl-CoA + NAD+ <=> 3-Oxodecanoyl-CoA + NADH + H+ (R04743, EC 1.1.1.35). Catalysed by 3-hydroxyacyl-CoA dehydrogenase: DR62_1586, DR62_1765, DR62_3091.
(16) 3-Oxodecanoyl-CoA <=> Octanoyl-CoA + Acetyl-CoA. Octanoyl-CoA + Acetyl-CoA <=> CoA + 3-Oxodecanoyl-CoA (R03778, EC 2.3.1.16). Catalysed by acetyl-CoA acyltransferase: DR62_1766, DR62_3089.
(17) Octanoyl-CoA => trans-Oct-2-enoyl-CoA. Octanoyl-CoA + FAD <=> trans-Oct-2-enoyl-CoA + FADH2 (R03777, EC 1.3.8.7, 1.3.8.8). Catalysed by acyl-CoA dehydrogenase: DR62_1731, DR62_2336, DR62_5209, DR62_5224, DR62_5439; long-chain-acyl-CoA dehydrogenase: DR62_1249.
(18) trans-Oct-2-enoyl-CoA <=> (S)-3-Hydroxyoctanoyl-CoA. (S)-3-Hydroxyoctanoyl-CoA <=> trans-Oct-2-enoyl-CoA + H2O (R04746, EC 4.2.1.17). Catalysed by enoyl-CoA hydratase: DR62_767; 3-hydroxyacyl-CoA dehydrogenase / enoyl-CoA hydratase / 3-hydroxybutyryl-CoA epimerase: DR62_1251.
(19) (S)-3-Hydroxyoctanoyl-CoA <=> 3-Oxooctanoyl-CoA. (S)-3-Hydroxyoctanoyl-CoA + NAD+ <=> 3-Oxooctanoyl-CoA + NADH + H+ (R04745, EC 1.1.1.35). Catalysed by 3-hydroxyacyl-CoA dehydrogenase / enoyl-CoA hydratase / 3-hydroxybutyryl-CoA epimerase: DR62_1251; 3-hydroxyacyl-CoA dehydrogenase: DR62_1586, DR62_1765, DR62_3091.
(20) 3-Oxooctanoyl-CoA <=> Hexanoyl-CoA + Acetyl-CoA. Hexanoyl-CoA + Acetyl-CoA <=> CoA + 3-Oxooctanoyl-CoA (R04747, EC 2.3.1.16). Catalysed by acetyl-CoA acyltransferase: DR62_1766, DR62_3089.
(21) Hexanoyl-CoA => trans-Hex-2-enoyl-CoA. Hexanoyl-CoA + FAD <=> trans-Hex-2-enoyl-CoA + FADH2 (R04751, EC 1.3.8.7, 1.3.8.8). Catalysed by acyl-CoA dehydrogenase: DR62_1731, DR62_2336, DR62_5209, DR62_5224, DR62_5439; long-chain-acyl-CoA dehydrogenase: DR62_1249.
(22) trans-Hex-2-enoyl-CoA <=> (S)-Hydroxyhexanoyl-CoA. (S)-Hydroxyhexanoyl-CoA <=> trans-Hex-2-enoyl-CoA + H2O (R04749, EC 4.2.1.17). Catalysed by enoyl-CoA hydratase: DR62_767; 3-hydroxyacyl-CoA dehydrogenase / enoyl-CoA hydratase / 3-hydroxybutyryl-CoA epimerase: DR62_1251.
(23) (S)-Hydroxyhexanoyl-CoA <=> 3-Oxohexanoyl-CoA. (S)-Hydroxyhexanoyl-CoA + NAD+ <=> 3-Oxohexanoyl-CoA + NADH + H+ (R04748, EC 1.1.1.35). Catalysed by 3-hydroxyacyl-CoA dehydrogenase / enoyl-CoA hydratase / 3-hydroxybutyryl-CoA epimerase: DR62_1251; 3-hydroxyacyl-CoA dehydrogenase: DR62_1586, DR62_1765, DR62_3091.
(24) 3-Oxohexanoyl-CoA <=> Butanoyl-CoA + Acetyl-CoA. Acetyl-CoA + Butanoyl-CoA <=> CoA + 3-Oxohexanoyl-CoA (R01177, EC 2.3.1.16, 2.3.1.9). Catalysed by acetyl-CoA C-acetyltransferase: DR62_1250, DR62_1538, DR62_2975, DR62_2980, DR62_3089; acetyl-CoA acyltransferase: DR62_1766, DR62_3089.
(25) Butanoyl-CoA => Crotonoyl-CoA. Butanoyl-CoA + FAD <=> FADH2 + Crotonoyl-CoA (R01175, EC 1.3.8.7). Catalysed by acyl-CoA dehydrogenase: DR62_1731, DR62_2336, DR62_5209, DR62_5224, DR62_5439.
(26) Crotonoyl-CoA <=> (S)-3-Hydroxybutanoyl-CoA. (S)-3-Hydroxybutanoyl-CoA <=> Crotonoyl-CoA + H2O (R03026, EC 4.2.1.17). Catalysed by enoyl-CoA hydratase: DR62_767; 3-hydroxyacyl-CoA dehydrogenase / enoyl-CoA hydratase / 3-hydroxybutyryl-CoA epimerase: DR62_1251.
(27) (S)-3-Hydroxybutanoyl-CoA <=> Acetoacetyl-CoA. (S)-3-Hydroxybutanoyl-CoA + NAD+ <=> Acetoacetyl-CoA + NADH + H+ (R01975, EC 1.1.1.35). Catalysed by 3-hydroxyacyl-CoA dehydrogenase / enoyl-CoA hydratase / 3-hydroxybutyryl-CoA epimerase: DR62_1251; 3-hydroxyacyl-CoA dehydrogenase: DR62_1586, DR62_1765, DR62_3091.
(28) Acetoacetyl-CoA <=> Acetyl-CoA. 2 Acetyl-CoA <=> CoA + Acetoacetyl-CoA (R00238, EC 2.3.1.16, 2.3.1.9). Catalysed by acetyl-CoA C-acetyltransferase: DR62_1250, DR62_1538, DR62_2975, DR62_2980, DR62_3089; acetyl-CoA acyltransferase: DR62_1766, DR62_3089.

Further reactions:
- Hexadecanoic acid <=> Palmitoyl-CoA. ATP + Hexadecanoic acid + CoA <=> AMP + Palmitoyl-CoA + Diphosphate (R01280, EC 6.2.1.3). Catalysed by long-chain-fatty-acid---CoA ligase: DR62_1925, DR62_2710, DR62_5202, DR62_759.
- (S)-3-Hydroxybutanoyl-CoA <=> (R)-3-Hydroxybutanoyl-CoA (R03276, EC 5.1.2.3). Catalysed by 3-hydroxyacyl-CoA dehydrogenase / enoyl-CoA hydratase / 3-hydroxybutyryl-CoA epimerase: DR62_1251.
- Glutaryl-CoA => Crotonoyl-CoA. Glutaryl-CoA + FAD <=> FADH2 + Crotonoyl-CoA + CO2 (R02487, EC 1.3.8.6). Catalysed by glutaryl-CoA dehydrogenase: DR62_472.
- Primary alcohol <=> Aldehyde. Primary alcohol + NAD+ <=> Aldehyde + NADH + H+ (R00623, EC 1.1.1.1). Catalysed by S-(hydroxymethyl)glutathione dehydrogenase / alcohol dehydrogenase: DR62_1881; alcohol dehydrogenase, propanol-preferring: DR62_5341, DR62_5370; alcohol dehydrogenase: DR62_2905.
- Aldehyde <=> Fatty acid. Aldehyde + NAD+ + H2O <=> Fatty acid + NADH + H+ (R00631, EC 1.2.1.3). Catalysed by aldehyde dehydrogenase (NAD+): DR62_2088, DR62_2965.
- Fatty acid => omega-Hydroxy fatty acid. Fatty acid + Oxygen + 2 Reduced rubredoxin + 2 H+ <=> omega-Hydroxy fatty acid + 2 Oxidized rubredoxin + H2O (R01347, EC 1.14.15.3). Catalysed by alkane 1-monooxygenase: DR62_39.
- Oxidized rubredoxin => Reduced rubredoxin. 2 Reduced rubredoxin + NAD+ + H+ <=> 2 Oxidized rubredoxin + NADH (R02000, EC 1.18.1.3). Catalysed by 3-phenylpropionate/trans-cinnamate dioxygenase ferredoxin reductase component: DR62_3506.
- Reduced rubredoxin + Alkane => Primary alcohol + Oxidized rubredoxin. Alkane + 2 Reduced rubredoxin + Oxygen + 2 H+ <=> 2 Oxidized rubredoxin + Primary alcohol + H2O (R02281, EC 1.14.15.3). Catalysed by alkane 1-monooxygenase: DR62_39.

The pathway described above: Fatty acid degradation - Burkholderia thailandensis 2003015869
KEGG pathway btha00071
Class: Metabolism > Lipid metabolism

Modules complete in this genome:
- beta-Oxidation, acyl-CoA synthesis (M00086)
- beta-Oxidation (M00087)
